Amino sugar and nucleotide sugar metabolism in Limosilactobacillus reuteri
Subsystem of Lactobacillus reuteri strain I49 (Tjmoutinho/Lactobacillus), a genome-scale metabolic model of Limosilactobacillus reuteri. It holds 12 reactions and 13 genes.
The model file names no subsystems; reactions are grouped by the subsystem or pathway that their identifiers have in BiGG, VMH, KEGG or MetaCyc, so a group may be only a fragment of its pathway.

1. CDP-3,6-dideoxy-D-glucose 2-epimerase (rxn02975_c), EC 5.1.3.10
   CDPparatose <-> CDPtyvelose  (cytosol)
   Genes: 1598_._258_._peg_._1043 or 1598_._258_._peg_._5

2. N-Acetyl-D-glucosamine 1-phosphate 1,6-phosphomutase (rxn01505_c), EC 5.4.2.3
   N-Acetyl-D-glucosamine 6-phosphate <-> N-Acetyl-D-glucosamine1-phosphate  (cytosol)
   Genes: 1598_._258_._peg_._1738 or 1598_._258_._peg_._1799

3. UTP:N-acetyl-alpha-D-glucosamine-1-phosphate uridylyltransferase (rxn00293_c), EC 2.7.7.23
   UTP + N-Acetyl-D-glucosamine1-phosphate <-> PPi + UDP-N-acetylglucosamine  (cytosol)
   Genes: 1598_._258_._peg_._1840 and 1598_._258_._peg_._1840

4. UDP-N-acetyl-D-glucosamine 2-epimerase (rxn00292_c), EC 3.2.1.183, 5.1.3.14
   H2O + UDP-N-acetylglucosamine -> UDP + N-Acetyl-D-mannosamine  (cytosol)
   Genes: 1598_._258_._peg_._1043 or 1598_._258_._peg_._5

5. UDP-N-acetyl-D-glucosamine 4-epimerase (rxn00295_c), EC 5.1.3.2, 5.1.3.7
   UDP-N-acetylglucosamine <-> UDP-N-acetyl-D-galactosamine  (cytosol)
   Genes: 1598_._258_._peg_._35

6. UDP-N-acetyl-D-glucosamine 2-epimerase (rxn00297_c), EC 5.1.3.14
   UDP-N-acetylglucosamine <-> UDP-N-acetyl-D-mannosamine  (cytosol)
   Genes: 1598_._258_._peg_._1043 or 1598_._258_._peg_._5

7. Phosphoenolpyruvate:UDP-N-acetyl-D-glucosamine 1-carboxyvinyl-transferase (rxn00461_c), EC 2.5.1.7
   UDP-N-acetylglucosamine + Phosphoenolpyruvate <-> Phosphate + UDP-N-acetylglucosamine enolpyruvate  (cytosol)
   Genes: 1598_._258_._peg_._1849 or 1598_._258_._peg_._187

8. UDP-N-acetylmuramate:NADP+ oxidoreductase (rxn02285_c), EC 1.1.1.158, 1.3.1.98
   NADP + UDP-MurNAc <-> NADPH + H+ + UDP-N-acetylglucosamine enolpyruvate  (cytosol)
   Genes: 1598_._258_._peg_._108

9. Acetyl-CoA:D-glucosamine-1-phosphate N-acetyltransferase (rxn03638_c), EC 2.3.1.157
   Acetyl-CoA + D-Glucosamine1-phosphate -> CoA + H+ + N-Acetyl-D-glucosamine1-phosphate  (cytosol)
   Genes: 1598_._258_._peg_._1840 and 1598_._258_._peg_._1840

10. ATP:D-galacturonate 1-phosphotransferase (rxn01455_c), EC 2.7.1.44
   ATP + D-Galacturonate <-> ADP + H+ + D-Galacturonate 1-phosphate  (cytosol)
   Genes: 1598_._258_._peg_._873

11. D-Glucosamine 1-phosphate 1,6-phosphomutase (rxn01485_c), EC 5.4.2.10
   D-Glucosamine1-phosphate <-> D-Glucosamine phosphate  (cytosol)
   Genes: 1598_._258_._peg_._114 or 1598_._258_._peg_._78

12. D-glucosamine-6-phosphate aminohydrolase (ketol isomerizing) (rxn00552_c), EC 3.5.99.6
   H2O + D-Glucosamine phosphate -> NH3 + D-fructose-6-phosphate  (cytosol)
   Genes: 1598_._258_._peg_._692